Generated by homology with MetaCyc database (JunGeng/Microbiota-D3): TCA cycle I (prokaryotic)
Organism: [Ruminococcus] lactaris ATCC 29176
4 reactions and 5 genes.

reaction | equation | compartment | EC | gene rule | PMID
fumarase;fumarate hydratase;fumarase C;fumarase A;fumarase B | (S)-malate ⇌ fumarate + H2O | system | 4.2.1.2 | NQ541_RS12375 [WP_005608275.1] | -
citrate synthase | acetyl-CoA + oxaloacetate + H2O → citrate + CoA + H+ | system | 2.3.3.16, 2.3.3.1 | NQ541_RS11740 [WP_005609501.1] or NQ541_RS01255 [WP_005611037.1] | -
isocitrate dehydrogenase;NADP-dependent isocitrate dehydrogenase;NADP+-dependent isocitrate dehydrogenase | NADP+ + D-threo-isocitrate ⇌ 2-oxoglutarate + CO2 + NADPH | system | 1.1.1.42 | NQ541_RS06770 [WP_023923312.1] | -
succinate dehydrogenase (quinone) | ETR-Quinones + succinate → ETR-Quinols + fumarate | system | 1.3.5.1 | NQ541_RS00280 [WP_005608565.1] | -

Genes: NQ541_RS12375, NQ541_RS11740, NQ541_RS01255, NQ541_RS06770, NQ541_RS00280